1236608.7 (emmamglass/Bacterial_Pathogens_GENRE_Database): genome-scale metabolic model of Moraxella catarrhalis BBH18
File 1236608.7.sbml in the GitHub repository emmamglass/Bacterial_Pathogens_GENRE_Database.

The model has 1117 reactions, 1197 metabolites and 709 genes. Metabolites by compartment: cytosol 1155, extracellular 42.
The model file names no subsystems; reactions are grouped by the subsystem or pathway that their identifiers have in BiGG, VMH, KEGG or MetaCyc, so a group may be only a fragment of its pathway.

Subsystems (reactions, genes):
- Reactions with no subsystem: 124, 117
- Purine metabolism: 69, 83
- Pyrimidine metabolism: 47, 61
- Exchange and demand reactions: 44, 0
- Fatty acid biosynthesis: 42, 16
- Transport: 39, 0
- Porphyrin and chlorophyll metabolism: 26, 30
- Glycine, serine and threonine metabolism: 24, 25
- Arginine and proline metabolism: 23, 16
- Glycerophospholipid metabolism: 22, 12
- Aminoacyl-tRNA biosynthesis: 20, 28
- Glycolysis / Gluconeogenesis: 20, 30
- Metabolism of xenobiotics by cytochrome P450: 20, 6
- Ubiquinone and other terpenoid-quinone biosynthesis: 20, 16
- Folate biosynthesis: 19, 14
- Valine, leucine and isoleucine degradation: 19, 12
- Phenylalanine, tyrosine and tryptophan biosynthesis: 18, 21
- Fatty acid elongation: 18, 5
- Cysteine and methionine metabolism: 17, 21
- Valine, leucine and isoleucine biosynthesis: 17, 12
- Nicotinate and nicotinamide metabolism: 16, 22
- Alanine, aspartate and glutamate metabolism: 16, 16
- Histidine metabolism: 16, 16
- Vitamin B6 metabolism: 15, 9
- Lipopolysaccharide biosynthesis: 13, 14
- One carbon pool by folate: 13, 10
- Pantothenate and CoA biosynthesis: 13, 14
- Glutathione metabolism: 12, 13
- Methane metabolism: 12, 10
- Fatty Acid Degradation: 12, 14
- Terpenoid backbone biosynthesis: 11, 10
- Phenylalanine metabolism: 11, 14
- Limonene and pinene degradation: 11, 5
- Citrate cycle (TCA cycle): 11, 13
- Amino sugar and nucleotide sugar metabolism: 10, 9
- Nitrogen metabolism: 10, 21
- Riboflavin metabolism: 10, 9
- Chlorocyclohexane and chlorobenzene degradation: 10, 4
- Lysine biosynthesis: 9, 10
- Thiamine metabolism: 8, 10
- Glyoxylate and dicarboxylate metabolism: 8, 14
- Pentose phosphate pathway: 8, 6
- Pyruvate metabolism: 8, 8
- Starch and sucrose metabolism: 7, 6
- Selenocompound metabolism: 7, 17
- Tryptophan metabolism: 7, 7
- Peptidoglycan biosynthesis: 7, 12
- Chloroalkane and chloroalkene degradation: 7, 8
- Biosynthesis of type II polyketide backbone: 7, 1
- Glycerolipid metabolism: 6, 8
- Benzoate degradation: 6, 6
- Glucosinolate biosynthesis: 6, 1
- Biotin metabolism: 6, 5
- Fructose and mannose metabolism: 5, 5
- beta-Alanine metabolism: 5, 9
- Drug metabolism - other enzymes: 5, 3
- alpha-Linolenic acid metabolism: 5, 2
- Tyrosine metabolism: 4, 6
- Drug metabolism - cytochrome P450: 4, 6
- Geraniol degradation: 4, 3
- Lysine degradation: 4, 4
- Sulfur metabolism: 4, 5
- Nitrotoluene degradation: 4, 4
- Toluene degradation: 4, 4
- Butanoate metabolism: 4, 1
- D-Glutamine and D-glutamate metabolism: 3, 5
- Ether lipid metabolism: 3, 2
- Inositol phosphate metabolism: 3, 1
- Propanoate metabolism: 3, 3
- Taurine and hypotaurine metabolism: 3, 5
- Biosynthesis of unsaturated fatty acids: 3, 5
- Cyanoamino acid metabolism: 3, 4
- Pentose and glucuronate interconversions: 3, 3
- fatty acid beta-oxidation II (peroxisome): 3, 4
- Styrene degradation: 3, 4
- Aminobenzoate degradation: 3, 4
- Galactose metabolism: 2, 3
- molybdenum cofactor biosynthesis: 2, 6
- Carbon fixation in photosynthetic organisms: 2, 2
- Naphthalene degradation: 2, 3
- Lipoic acid metabolism: 2, 1
- D-Alanine metabolism: 2, 2
- Xylene degradation: 2, 1
- Fluorobenzoate degradation: 2, 2
- cyanophycin metabolism: 2, 0
- Streptomycin biosynthesis: 1, 1
- Cutin, suberine and wax biosynthesis: 1, 2
- superpathway of seleno-compound metabolism: 1, 2
- superpathway of (Kdo)2-lipid A biosynthesis: 1, 1
- Carotenoid biosynthesis: 1, 1
- cyanate degradation: 1, 3
- Zeatin biosynthesis: 1, 1
- enterobacterial common antigen biosynthesis: 1, 1
- trehalose degradation I (low osmolarity): 1, 1
- Ethylbenzene degradation: 1, 1
- Butirosin and neomycin biosynthesis: 1, 1
- Retinol metabolism: 1, 3
- Penicillin and cephalosporin biosynthesis: 1, 2
- Kdo transfer to lipid IVA III (Chlamydia): 1, 1
- pyruvate fermentation to acetate and lactate I: 1, 4
- superpathway of cytosolic glycolysis (plants), pyruvate dehydrogenase and TCA cycle: 1, 4
- Caprolactam degradation: 1, 1
- Arachidonic acid metabolism: 1, 1
- Linoleic acid metabolism: 1, 1
- Insect hormone biosynthesis: 1, 1
- Ascorbate and aldarate metabolism: 1, 1
- unsaturated, even numbered fatty acid beta-oxidation: 1, 2
- Tetracycline biosynthesis: 1, 1
- Synthesis and degradation of ketone bodies: 1, 2
- Biosynthesis of ansamycins: 1, 1
- Sphingolipid metabolism: 1, 1
- Steroid hormone biosynthesis: 1, 1
- 2-oxobutanoate degradation II: 1, 0
- L-leucine degradation V (oxidative Stickland reaction): 1, 0
- hydrogen sulfide biosynthesis II (mammalian): 1, 0
- L-tyrosine degradation III: 1, 0
- oleate biosynthesis III (cyanobacteria): 1, 0
- superpathway of coenzyme A biosynthesis III (mammals): 1, 0
- superpathway of phospholipid biosynthesis I (bacteria): 1, 0
- lovastatin biosynthesis: 1, 0
- adenosylcobalamin biosynthesis I (anaerobic): 1, 0
- archaetidylserine and archaetidylethanolamine biosynthesis: 1, 0

Biomass reaction Biomass Reaction: 0.4 Protein biosynthesis + 0.15 RNA transcription + 0.05 DNA replication + 0.05 Lipid + 0.2 Cofactor Pool + 20 H2O + 20 ATP => Biomass + 20 ADP + 20 Phosphate